One subsystem of Path2Models BMID000000142107, a genome-scale metabolic model of Mycobacterium tuberculosis KZN 605: 30 reactions and 90 genes.
The model assigns no subsystems; reactions are grouped by the KEGG pathway of their KEGG reaction, so a group may be only a fragment of its pathway. Arrows are two-way because the pipeline did not curate directions.

reaction | equation | compartment | EC | gene rule | PMID
Succinate:CoA ligase (ADP-forming) | ADP + phosphate + succinyl-CoA(5-) <=> CoA + succinate(2-) + ATP | intracellular | 6.2.1.4, 6.2.1.5 | TBXG_003017 or TBXG_003018 | -
Succinate:(acceptor) oxidoreductase | H(+) + succinate(2-) + FAD <=> H(+) + FADH2 + fumarate(2-) | intracellular | 1.3.5.1, 1.3.99.1 | TBXG_000250 or TBXG_000251 or TBXG_002404 or TBXG_002405 or TBXG_002406 or TBXG_002407 or TBXG_003345 or TBXG_003346 or TBXG_003347 or TBXG_003348 | -
(S)-malate hydro-lyase (fumarate-forming) | H2O + fumarate(2-) <=> (S)-malate | intracellular | 4.2.1.2 | TBXG_002866 | -
(S)-malate:NAD+ oxidoreductase | H(+) + NADH(2-) + oxaloacetate <=> NAD(+) + (S)-malate | intracellular | 1.1.1.299, 1.1.1.37, 1.1.1.38 | TBXG_002721 | -
succinyl-CoA:malate CoA-transferase | succinyl-CoA(5-) + (S)-malate <=> (S)-malyl-CoA + succinate(2-) | intracellular | 2.8.3.- | TBXG_003017 or TBXG_003018 | -
(S)-3-Hydroxybutanoyl-CoA:NAD+ oxidoreductase | H(+) + NADH(2-) + acetoacetyl-CoA(4-) <=> (S)-3-hydroxybutanoyl-CoA(4-) + NAD(+) | intracellular | 1.1.1.157, 1.1.1.211, 1.1.1.35 | TBXG_003109 or TBXG_000468 or TBXG_002262 | -
(S)-3-Hydroxybutanoyl-CoA hydro-lyase | H2O + crotonoyl-CoA(4-) <=> (S)-3-hydroxybutanoyl-CoA(4-) | intracellular | 4.2.1.-, 4.2.1.116, 4.2.1.17, 4.2.1.55 | TBXG_000224 or TBXG_000455 or TBXG_000634 or TBXG_000679 or TBXG_000681 or TBXG_000920 or TBXG_001131 or TBXG_001285 or TBXG_001474 or TBXG_002039 or TBXG_002489 or TBXG_002821 or TBXG_002822 or TBXG_002896 or TBXG_002897 or TBXG_002997 or TBXG_003063 or TBXG_003109 or TBXG_003402 or TBXG_003531 or TBXG_003565 or TBXG_003791 or TBXG_004044 | -
isocitrate hydro-lyase (cis-aconitate-forming) | H2O + cis-aconitate(3-) <=> isocitrate(3-) | intracellular | 4.2.1.3 | TBXG_002485 | -
Isocitrate:NADP+ oxidoreductase (decarboxylating) | CO(2) + 2-oxoglutarate + NADPH <=> NADP(+) + isocitrate(3-) | intracellular | 1.1.1.42 | TBXG_000066 or TBXG_003368 | -
3-oxopropanoate:NADP+ oxidoreductase (CoA-malonylating) | H(+) + malonyl-CoA(5-) + NADPH <=> CoA + 3-oxopropanoate + NADP(+) | intracellular | 1.2.1.-, 1.2.1.18, 1.2.1.75 | TBXG_000760 | -
5,10-methylenetetrahydrofolate:NADP+ oxidoreductase | (6R)-5,10-methylenetetrahydrofolate + NADP(+) <=> (6R)-5,10-methenyltetrahydrofolate + NADPH | intracellular | 1.5.1.5 | TBXG_003384 | -
5,10-Methenyltetrahydrofolate 5-hydrolase (decyclizing) | H2O + (6R)-5,10-methenyltetrahydrofolate <=> H(+) + 10-formyltetrahydrofolate(2-) | intracellular | 3.5.4.9, 6.3.4.3 | TBXG_003384 | -
Formate:tetrahydrofolate ligase (ADP-forming) | ATP + formate + (6S)-5,6,7,8-tetrahydrofolate <=> 10-formyltetrahydrofolate(2-) + ADP + phosphate | intracellular | 3.5.4.9, 6.3.4.3 | TBXG_000387 or TBXG_003012 or TBXG_003013 | -
citrate hydro-lyase (cis-aconitate-forming) | H2O + cis-aconitate(3-) <=> citrate | intracellular | 4.2.1.3, 4.2.1.4 | TBXG_002485 | -
acetyl-CoA:oxaloacetate C-acetyltransferase [(pro-S)-carboxymethyl-forming, ADP-phosphorylating] | CoA + citrate + ATP <=> acetyl-CoA(4-) + oxaloacetate + ADP + phosphate | intracellular | 2.3.3.8, 4.1.3.6 | TBXG_002832 or TBXG_003071 or TBXG_003078 or TBXG_000884 or TBXG_001460 | -
Acetate:CoA ligase (AMP-forming) | diphosphate(3-) + AMP + acetyl-CoA(4-) <=> CoA + acetate + ATP | intracellular | 6.2.1.1 | TBXG_003680 | -
ATP:acetate phosphotransferase | acetyl phosphate(2-) + ADP <=> acetate + ATP | intracellular | 2.7.2.1, 2.7.2.15 | TBXG_000408 | -
Acetyl-CoA:acetyl-CoA C-acetyltransferase | CoA + acetoacetyl-CoA(4-) <=> 2 acetyl-CoA(4-) | intracellular | 2.3.1.16, 2.3.1.9 | TBXG_000246 or TBXG_002109 or TBXG_002635 or TBXG_002828 or TBXG_002893 or TBXG_003054 or TBXG_003110 or TBXG_003538 or TBXG_003561 or TBXG_003571 | -
acetyl-CoA:phosphate acetyltransferase | CoA + acetyl phosphate(2-) <=> acetyl-CoA(4-) + phosphate | intracellular | 2.3.1.8 | TBXG_000407 | -
Acetyl-CoA:carbon-dioxide ligase (ADP-forming) | H(+) + malonyl-CoA(5-) + ADP + phosphate <=> acetyl-CoA(4-) + ATP + bicarbonate | intracellular | 6.4.1.2 | TBXG_003064 or TBXG_001457 or TBXG_003313 | -
Pyruvate:carbon-dioxide ligase (ADP-forming) | pyruvate + ATP + bicarbonate <=> H(+) + oxaloacetate + ADP + phosphate | intracellular | 6.4.1.1 | TBXG_000993 | -
phosphate:oxaloacetate carboxy-lyase (adding phosphate;phosphoenolpyruvate-forming) | H(+) + oxaloacetate + phosphate <=> CO(2) + H2O + phosphoenolpyruvate | intracellular | 4.1.1.31 | TBXG_000213 | -
2-oxoglutarate:ferredoxin oxidoreductase (decarboxylating) | 2 H(+) + CO(2) + 2 reduced ferredoxin + succinyl-CoA(5-) <=> CoA + 2 oxidized ferredoxin + 2-oxoglutarate | intracellular | 1.2.7.3 | TBXG_001504 or TBXG_001505 or TBXG_000462 or TBXG_000803 or TBXG_001748 or TBXG_003331 | -
carbon-monoxide,water:ferredoxin oxidoreductase | CO(2) + reduced ferredoxin <=> oxidized ferredoxin + H2O + carbon monoxide(1+) | intracellular | 1.2.7.4 | TBXG_000375 or TBXG_000376 or TBXG_000377 | -
pyruvate:ferredoxin 2-oxidoreductase (CoA-acetylating) | H(+) + CO(2) + reduced ferredoxin + acetyl-CoA(4-) <=> CoA + oxidized ferredoxin + pyruvate | intracellular | 1.2.7.-, 1.2.7.1 | TBXG_000462 or TBXG_000803 or TBXG_001461 or TBXG_001462 or TBXG_001463 or TBXG_001721 or TBXG_003126 or TBXG_003331 | -
ATP:pyruvate,phosphate phosphotransferase | pyruvate + ATP + phosphate <=> H(+) + diphosphate(3-) + AMP + phosphoenolpyruvate | intracellular | 2.7.9.1 | TBXG_002836 | -
ATP:pyruvate,water phosphotransferase | H2O + pyruvate + ATP <=> 2 H(+) + AMP + phosphoenolpyruvate + phosphate | intracellular | 2.7.9.2 | TBXG_002359 | -
Propanoyl-CoA:carbon-dioxide ligase (ADP-forming) | H(+) + (S)-methylmalonyl-CoA(5-) + ADP + phosphate <=> ATP + bicarbonate + propionyl-CoA(4-) | intracellular | 6.4.1.3 | TBXG_002995 or TBXG_003308 | -
(R)-Methylmalonyl-CoA CoA-carbonylmutase | succinyl-CoA(5-) <=> (R)-methylmalonyl-CoA(5-) | intracellular | 5.4.99.2 | TBXG_002466 or TBXG_002467 | -
3-Hydroxypropionyl-CoA hydro-lyase | H2O + acryloyl-CoA(4-) <=> 3-hydroxypropanoyl-CoA(4-) | intracellular | 4.2.1.116, 4.2.1.17 | TBXG_000224 or TBXG_000455 or TBXG_000634 or TBXG_000679 or TBXG_000681 or TBXG_000920 or TBXG_001131 or TBXG_001285 or TBXG_001474 or TBXG_002039 or TBXG_002489 or TBXG_002821 or TBXG_002822 or TBXG_002896 or TBXG_002897 or TBXG_002997 or TBXG_003063 or TBXG_003109 or TBXG_003402 or TBXG_003531 or TBXG_003565 or TBXG_003791 or TBXG_004044 | -

Genes: TBXG_003680, TBXG_001504, TBXG_001505, TBXG_000462, TBXG_000803, TBXG_001748, TBXG_003331, TBXG_003017, TBXG_003018, TBXG_002866, TBXG_002485, TBXG_002721, TBXG_000993, TBXG_003109, TBXG_000468, TBXG_002262, TBXG_000224, TBXG_000455, TBXG_000634, TBXG_000679, TBXG_000681, TBXG_000920, TBXG_001131, TBXG_001285, TBXG_001474, TBXG_002039, TBXG_002489, TBXG_002821, TBXG_002822, TBXG_002896, TBXG_002897, TBXG_002997, TBXG_003063, TBXG_003402, TBXG_003531, TBXG_003565, TBXG_003791, TBXG_004044, TBXG_000246, TBXG_002109, TBXG_002635, TBXG_002828, TBXG_002893, TBXG_003054, TBXG_003110, TBXG_003538, TBXG_003561, TBXG_003571, TBXG_002466, TBXG_002467, TBXG_002995, TBXG_003308, TBXG_000407, TBXG_000408, TBXG_000066, TBXG_003368, TBXG_002836, TBXG_003064, TBXG_001457, TBXG_003313, TBXG_000760, TBXG_000250, TBXG_000251, TBXG_002404, TBXG_002405, TBXG_002406, TBXG_002407, TBXG_003345, TBXG_003346, TBXG_003347, TBXG_003348, TBXG_003384, TBXG_000375, TBXG_000376, TBXG_000377, TBXG_000387, TBXG_003012, TBXG_003013, TBXG_001461, TBXG_001462, TBXG_001463, TBXG_001721, TBXG_003126, TBXG_002832, TBXG_003071, TBXG_003078, TBXG_000884, TBXG_001460, TBXG_000213, TBXG_002359

Subsystem: Carbon fixation pathways in prokaryotes